# Nicotinate and nicotinamide metabolism - Bacillus sp. HBCD-sjtu
KEGG pathway bahb00760
Organism: Bacillus sp. HBCD-sjtu (Prokaryotes > Bacteria > Bacilli > Bacillus)
Genes are placed on KEGG's reference pathway by orthology. The organism may not use every step.
Only part of this genome's gene assignments is listed here.
Class: Metabolism > Metabolism of cofactors and vitamins

[Reactions]
- Nicotinate D-ribonucleoside <=> Nicotinate. Nicotinate D-ribonucleoside + Orthophosphate <=> Nicotinate + alpha-D-Ribose 1-phosphate + H+ (R02295, EC 2.4.2.1). Catalysed by purine-nucleoside phosphorylase: deoD (CU648_22265).
- Nicotinamide-beta-riboside <=> Nicotinamide. Nicotinamide-beta-riboside + Orthophosphate <=> Nicotinamide + alpha-D-Ribose 1-phosphate (R02294, EC 2.4.2.1). Catalysed by purine-nucleoside phosphorylase: deoD.
